L-arginine degradation VI (arginase 2 pathway) in an organism or community that the file does not name
Subsystem of output_pathwaytools_sf301 (PaulineGHG/aucomana), a genome-scale metabolic model of an organism or community that the file does not name. It holds 3 reactions and 2 genes.

- L-ornithine + 2-oxoglutarate ⇌ L-glutamate + L-glutamate-5-semialdehyde in the cytosol. Ornithine--oxo-glutarate aminotransferase, encoded by SF3114.
- H+ + H2O + (S)-1-pyrroline-5-carboxylate ⇌ L-glutamate-5-semialdehyde in the cytosol. L-glutamate 5-semialdehyde dehydratase (spontaneous), no gene assigned.
- (S)-1-pyrroline-5-carboxylate + NAD(P)H + 2 H+ → L-proline + NAD(P)+ in the cytosol. pyrroline-5-carboxylate reductase, encoded by SF0322.

Genes: SF3114, SF0322